Amino sugar and nucleotide sugar metabolism in Staphylococcus aureus subsp. aureus JH1
Subsystem of 359787.11 (emmamglass/PATHGENN), a genome-scale metabolic model of Staphylococcus aureus subsp. aureus JH1. It holds 18 reactions and 23 genes.
The model file names no subsystems; reactions are grouped by the subsystem or pathway that their identifiers have in BiGG, VMH, KEGG or MetaCyc, so a group may be only a fragment of its pathway.
Gene identifiers with a prefix, such as sau:SA0304, appear to be sequence matches in KEGG and can belong to other species.

1. N-Acetylneuraminate pyruvate-lyase (N-acetyl-D-mannosamine-forming) (rxn15267_c), EC 4.1.3.3
   5-acetamido-3,5-dideoxy-D-glycero-beta-D-galacto-non-2-ulopyranosonate ⇌ N-Acetyl-D-mannosamine + Pyruvate  (cytosol)
   Genes: sau:SA0304

2. Udp-4-Deoxy-4-Formamido-L-Arabinose:Undecaprenyl-Phosphate 4-Deoxy-4-Formamido-L-Arabinosyltransferase (rxn07476_c), EC 2.4.2.-, 2.7.8.30
   UDP-L-Ara4FN + H+ + Undecaprenylphosphate ⇌ Undecaprenyl phosphate alpha-L-Ara4FN + UDP  (cytosol)
   Genes: dav:DESACE_07045

3. UDP-N-acetylmuramate:NADP+ oxidoreductase (rxn02285_c), EC 1.1.1.158, 1.3.1.98
   NADP + UDP-MurNAc ⇌ NADPH + H+ + UDP-N-acetylglucosamine enolpyruvate  (cytosol)
   Genes: sau:SA0693

4. UDP-N-acetylmuramate:NADP+ oxidoreductase (rxn02284_c), EC 1.1.1.158, 1.3.1.98
   UDP-MurNAc + NAD ⇌ NADH + H+ + UDP-N-acetylglucosamine enolpyruvate  (cytosol)
   Genes: sau:SA0693

5. Protein-N(pai)-phosphohistidine:sugar N(pai)-phosphotransferase (rxn15535_c), EC 2.7.1.69
   N-Acetyl-beta-D-glucosamine + Protein N-pros-phosphohistidine ⇌ N-Acetyl-D-glucosamine 6-phosphate + Protein histidine  (cytosol)
   Genes: sau:SA1547

6. N-Acetyl-D-glucosamine-6-phosphate amidohydrolase (rxn01484_c), EC 3.5.1.25
   N-Acetyl-D-glucosamine 6-phosphate + H2O ⇌ D-Glucosamine phosphate + Acetate  (cytosol)
   Genes: sau:SA0656

7. Phosphoglucosamine Mutase (rxn32450_c), EC 5.4.2.10
   D-Glucosamine phosphate ⇌ D-Glucosamine1-phosphate  (cytosol)
   Genes: sau:SA1965

8. Glucosamine-1-Phosphate N-Acetyltransferase (rxn30020_c), EC 2.3.1.157
   Acetyl-CoA + D-Glucosamine1-phosphate → CoA + H+ + N-Acetyl-D-glucosamine1-phosphate  (cytosol)
   Genes: sau:SA0457

9. Udp-N-Acetylglucosamine Diphosphorylase (rxn30068_c), EC 2.7.7.23
   N-Acetyl-D-glucosamine1-phosphate + UTP ⇌ PPi + UDP-N-acetylglucosamine  (cytosol)
   Genes: pmq:PM3016_6624 or sau:SA0457

10. Phosphoenolpyruvate:Udp-N-Acetyl-D-Glucosamine 1-Carboxyvinyl-Transferase (rxn00461_c), EC 2.5.1.7
   Phosphoenolpyruvate + UDP-N-acetylglucosamine → UDP-N-acetylglucosamine enolpyruvate + Phosphate  (cytosol)
   Genes: sau:SA1902 or sau:SA1926

11. UDP-N-acetyl-D-glucosamine 2-epimerase (rxn00297_c), EC 5.1.3.14
   UDP-N-acetylglucosamine ⇌ UDP-N-acetyl-D-mannosamine  (cytosol)
   Genes: aem:CK911_10465 or sah:SaurJH1_0155 or sah:SaurJH1_2185

12. UDP-N-acetyl-D-mannosamine:NAD+ 1-oxidoreductase (rxn02377_c), EC 1.1.1.-, 1.1.1.336
   UDP-N-acetyl-D-mannosamine + H2O + 2 NAD ⇌ UDP-N-acetyl-D-mannosaminouronate + 2 NADH + 3 H+  (cytosol)
   Genes: sau:SA0158

13. Udp-N-Acetylglucosamine Hydro-Lyase (Inverting; Udp-2-Acetamido-2,6-Dideoxy-Beta-L-Arabino-Hexos-4-Ulose-Forming) (rxn16543_c), EC 4.2.1.115
   UDP-N-acetylglucosamine → UDP-2-acetamido-2,6-dideoxy-beta-L-arabino-4-hexulose + H2O  (cytosol)
   Genes: gah:GAH_01467 or sau:SA0148

14. D-Glucosamine-6-Phosphate Aminohydrolase (Ketol Isomerizing) (rxn15061_c), EC 3.5.99.6
   H2O + D-Glucosamine phosphate ⇌ NH3 + 6-O-phosphonato-beta-D-fructofuranose  (cytosol)
   Genes: sbac:BVH56_02370 or sau:SA0527

15. Glucosamine-Phosphate N-Acetyltransferase (rxn33205_c), EC 2.3.1.4
   Acetyl-CoA + D-Glucosamine phosphate → CoA + H+ + N-Acetyl-D-glucosamine 6-phosphate  (cytosol)
   Genes: nmr:Nmar_0540

16. N-Acetyl-D-glucosamine 6-phosphate 2-epimerase (rxn01506_c), EC 5.1.3.9
   N-Acetyl-D-glucosamine 6-phosphate ⇌ N-Acetylmannosamine 6-phosphate  (cytosol)
   Genes: sau:SA0307

17. N-Acetylmuramate 6-Phosphate Hydro-Lyase (N-Acetyl-D-Glucosamine 6-Phosphate Forming) (rxn15745_c), EC 4.2.1.126
   2-acetamido-3-O-[(1R)-1-carboxylatoethyl]-2-deoxy-6-O-phosphonato-beta-D-glucopyranose + H2O ⇌ D-Lactate + N-Acetyl-D-glucosamine 6-phosphate  (cytosol)
   Genes: sah:SaurJH1_0181

18. Protein-N(pai)-phosphohistidine:sugar N(pai)-phosphotransferase (rxn15746_c), EC 2.7.1.69
   N-Acetylmuramate + Protein N-pros-phosphohistidine ⇌ 2-acetamido-3-O-[(1R)-1-carboxylatoethyl]-2-deoxy-6-O-phosphonato-beta-D-glucopyranose + Protein histidine  (cytosol)
   Genes: sau:SA1255 or vhl:BME96_14850